Metabolic pathways - Oratosquilla oratoria (Japanese mantis shrimp) (part 2 of 7)
KEGG pathway oot01100
Organism: Oratosquilla oratoria (Japanese mantis shrimp) (Eukaryotes > Animals > other Arthropods > Crustaceans)
Derived from the reference map by orthology, which does not show that the pathway is active here.
Only part of this genome's gene assignments is listed here.

## Methionine degradation (module M00035, complete in this genome)
2. S-Adenosyl-L-methionine <=> S-Adenosyl-L-homocysteine. S-Adenosyl-L-methionine + DNA cytosine <=> S-Adenosyl-L-homocysteine + 5-Methylcytosine in DNA (R04858, EC 2.1.1.37). Catalysed by DNA (cytosine-5)-methyltransferase 1: 143018594.
3. S-Adenosyl-L-homocysteine <=> L-Homocysteine. S-Adenosyl-L-homocysteine + H2O <=> Adenosine + L-Homocysteine (R00192, EC 3.13.2.1). Catalysed by adenosylhomocysteinase: Ahcy (143025514), 143037550.
4. L-Serine + L-Homocysteine <=> L-Cystathionine. L-Serine + L-Homocysteine <=> L-Cystathionine + H2O (R01290, EC 4.2.1.22). Catalysed by cystathionine beta-synthase: Cbs (143034031).

## Adenine ribonucleotide biosynthesis, IMP => ADP,ATP (module M00049, complete in this genome)
1. IMP <=> N6-(1,2-Dicarboxyethyl)-AMP. GTP + IMP + L-Aspartate <=> GDP + Orthophosphate + N6-(1,2-Dicarboxyethyl)-AMP (R01135, EC 6.3.4.4). Catalysed by adenylosuccinate synthase: Adss (143023241).
2. N6-(1,2-Dicarboxyethyl)-AMP <=> AMP. N6-(1,2-Dicarboxyethyl)-AMP <=> Fumarate + AMP (R01083, EC 4.3.2.2). Catalysed by adenylosuccinate lyase: Adsl.
3. AMP => ADP. ATP + AMP <=> 2 ADP (R00127, EC 2.7.4.3). Catalysed by adenylate kinase: Ak6 (143040375). Alternatively: Nucleoside triphosphate + AMP <=> NDP + ADP (R00333, EC 2.7.4.10). Catalysed by nucleoside-triphosphate--adenylate kinase: Ak3 (143023015).
4. ADP <=> ATP. ATP + NDP <=> ADP + Nucleoside triphosphate (R00331, EC 2.7.4.6). Catalysed by nucleoside-diphosphate kinase: nmdyn-D7, 143037318.

## Inositol phosphate metabolism, PI=> PIP2 => Ins(1,4,5)P3 => Ins(1,3,4,5)P4 (module M00130, complete in this genome)
1. 1-Phosphatidyl-D-myo-inositol <=> 1-Phosphatidyl-1D-myo-inositol 4-phosphate. ATP + 1-Phosphatidyl-D-myo-inositol <=> ADP + 1-Phosphatidyl-1D-myo-inositol 4-phosphate (R03361, EC 2.7.1.67). Catalysed by phosphatidylinositol 4-kinase A: Pi4KIIIalpha (143037951); phosphatidylinositol 4-kinase B: fwd (143018941).
2. 1-Phosphatidyl-1D-myo-inositol 4-phosphate <=> 1-Phosphatidyl-D-myo-inositol 4,5-bisphosphate. ATP + 1-Phosphatidyl-1D-myo-inositol 4-phosphate <=> ADP + 1-Phosphatidyl-D-myo-inositol 4,5-bisphosphate (R03469, EC 2.7.1.68). Catalysed by 1-phosphatidylinositol-4-phosphate 5-kinase: PIP5K59B (143034026).
3. 1-Phosphatidyl-D-myo-inositol 4,5-bisphosphate <=> D-myo-Inositol 1,4,5-trisphosphate. 1-Phosphatidyl-D-myo-inositol 4,5-bisphosphate + H2O <=> D-myo-Inositol 1,4,5-trisphosphate + 1,2-Diacyl-sn-glycerol (R03435, EC 3.1.4.11). Catalysed by phosphatidylinositol phospholipase C, gamma-1: sl (143020355); phosphatidylinositol phospholipase C, beta: Plc21C (143032904), 143033319; phosphatidylinositol phospholipase C, epsilon: 143018639.
4. D-myo-Inositol 1,4,5-trisphosphate <=> 1D-myo-Inositol 1,3,4,5-tetrakisphosphate. ATP + D-myo-Inositol 1,4,5-trisphosphate <=> ADP + 1D-myo-Inositol 1,3,4,5-tetrakisphosphate (R03433, EC 2.7.1.127). Catalysed by 1D-myo-inositol-triphosphate 3-kinase: IP3K1 (143034388), IP3K2 (143038881).

## Tryptophan metabolism, tryptophan => kynurenine => 2-aminomuconate (module M00038, complete in this genome)
1. L-Tryptophan <=> L-Formylkynurenine. L-Tryptophan + Oxygen <=> L-Formylkynurenine (R00678, EC 1.13.11.11). Catalysed by tryptophan 2,3-dioxygenase: v (143040354).
2. L-Formylkynurenine <=> L-Kynurenine. Reaction R01959.
3. L-Kynurenine <=> 3-Hydroxy-L-kynurenine. Reaction R01960.
4. 3-Hydroxy-L-kynurenine <=> 3-Hydroxyanthranilate. 3-Hydroxy-L-kynurenine + H2O <=> 3-Hydroxyanthranilate + L-Alanine (R02668, EC 3.7.1.3). Catalysed by kynureninase: 143017471.
5. 3-Hydroxyanthranilate <=> 2-Amino-3-carboxymuconate semialdehyde. Reaction R02665.
6. 2-Amino-3-carboxymuconate semialdehyde <=> 2-Aminomuconate semialdehyde. 2-Amino-3-carboxymuconate semialdehyde <=> 2-Aminomuconate semialdehyde + CO2 (R04323, EC 4.1.1.45). Catalysed by aminocarboxymuconate-semialdehyde decarboxylase: 143019644.
7. 2-Aminomuconate semialdehyde <=> 2-Aminomuconate. 2-Aminomuconate semialdehyde + NAD+ + H2O <=> 2-Aminomuconate + H+ + NADH (R03889, EC 1.2.1.32). Catalysed by aminomuconate-semialdehyde dehydrogenase: 143020745.

## Pentose phosphate pathway, non-oxidative phase, fructose-6P => ribose-5P (module M00007, complete in this genome)
1. D-Fructose 6-phosphate + D-Glyceraldehyde 3-phosphate <=> D-Erythrose 4-phosphate + D-Xylulose 5-phosphate (R01067, EC 2.2.1.1). Catalysed by transketolase: 143026989.
2. D-Erythrose 4-phosphate + D-Fructose 6-phosphate <=> Sedoheptulose 7-phosphate + D-Glyceraldehyde 3-phosphate. Sedoheptulose 7-phosphate + D-Glyceraldehyde 3-phosphate <=> D-Erythrose 4-phosphate + D-Fructose 6-phosphate (R08575, EC 2.2.1.2). Catalysed by transaldolase: Taldo (143033957).
3. Sedoheptulose 7-phosphate + D-Glyceraldehyde 3-phosphate <=> D-Ribose 5-phosphate + D-Xylulose 5-phosphate (R01641, EC 2.2.1.1). Catalysed by transketolase: 143026989.
4. D-Xylulose 5-phosphate <=> D-Ribulose 5-phosphate. Reaction R01529.
5. D-Ribulose 5-phosphate <=> D-Ribose 5-phosphate. D-Ribose 5-phosphate <=> D-Ribulose 5-phosphate (R01056, EC 5.3.1.6). Catalysed by ribose 5-phosphate isomerase A: Rpi (143033870).

## Sphingosine biosynthesis (module M00099, complete in this genome)
1. Palmitoyl-CoA <=> 3-Dehydrosphinganine. Palmitoyl-CoA + L-Serine <=> 3-Dehydrosphinganine + CoA + CO2 (R01281, EC 2.3.1.50). Catalysed by serine palmitoyltransferase: lace (143026529), Spt-I (143038139).
2. 3-Dehydrosphinganine <=> Sphinganine. Sphinganine + NADP+ <=> 3-Dehydrosphinganine + NADPH + H+ (R02978, EC 1.1.1.102). Catalysed by 3-dehydrosphinganine reductase: Kdsr (143020265).
3. Sphinganine <=> Dihydroceramide. Reaction R06517.
4. Dihydroceramide <=> N-Acylsphingosine. Dihydroceramide + 2 Ferrocytochrome b5 + Oxygen + 2 H+ <=> N-Acylsphingosine + 2 Ferricytochrome b5 + 2 H2O (R06519, EC 1.14.19.17). Catalysed by sphingolipid 4-desaturase/C4-monooxygenase: ifc (143025609).
5. N-Acylsphingosine <=> Sphingosine. N-Acylsphingosine + H2O <=> Fatty acid + Sphingosine (R01494, EC 3.5.1.23). Catalysed by alkaline ceramidase: bwa (143037882); acid ceramidase: 143038890, 143040344; neutral ceramidase: CDase (143031359).

## Fatty acid biosynthesis, initiation (module M00082, complete in this genome)
1. Acetyl-CoA <=> Malonyl-CoA. ATP + Acetyl-CoA + HCO3- <=> ADP + Orthophosphate + Malonyl-CoA (R00742, EC 6.4.1.2). Catalysed by acetyl-CoA carboxylase / biotin carboxylase 1: ACC (143040647).
2. Malonyl-CoA <=> Malonyl-[acyl-carrier protein]. Malonyl-CoA + Acyl-carrier protein <=> CoA + Malonyl-[acyl-carrier protein] (R01626, EC 2.3.1.85). Catalysed by fatty acid synthase, animal type: 143029840.
3. From the substrate of step 1: Acetyl-CoA <=> Acetyl-[acyl-carrier protein]. Acetyl-CoA + Acyl-carrier protein <=> CoA + Acetyl-[acyl-carrier protein] (R01624, EC 2.3.1.85). Catalysed by fatty acid synthase, animal type: 143029840.
4. Acetyl-[acyl-carrier protein] + Malonyl-[acyl-carrier protein] <=> Acetoacetyl-[acp]. Reaction R04355 (143029840, 143037887), as in step 1 of module M00083.

## Triacylglycerol biosynthesis (module M00089, complete in this genome)
1. sn-Glycerol 3-phosphate <=> 1-Acyl-sn-glycerol 3-phosphate. sn-Glycerol 3-phosphate + Acyl-CoA <=> 1-Acyl-sn-glycerol 3-phosphate + CoA (R00851, EC 2.3.1.15). Catalysed by glycerol-3-phosphate O-acyltransferase 1/2: mino (143022092).
2. 1-Acyl-sn-glycerol 3-phosphate <=> Phosphatidate. Phosphatidate + CoA <=> 1-Acyl-sn-glycerol 3-phosphate + Acyl-CoA (R02241, EC 2.3.1.51). Catalysed by lysophosphatidate acyltransferase: Agpat1 (143037950); lysocardiolipin and lysophospholipid acyltransferase: 143034415; lysophospholipid acyltransferase 1/2: oys (143040006); lysophosphatidiate acyltransferase: 143040426.
3. Phosphatidate <=> 1,2-Diacyl-sn-glycerol. Phosphatidate + H2O <=> 1,2-Diacyl-sn-glycerol + Orthophosphate (R02239, EC 3.1.3.4). Catalysed by phospholipid phosphatase: 143025532; phosphatidate phosphatase LPIN: Lpin (143021071).
4. 1,2-Diacyl-sn-glycerol <=> Triacylglycerol. Triacylglycerol + CoA <=> 1,2-Diacyl-sn-glycerol + Acyl-CoA (R02251, EC 2.3.1.20). Catalysed by diacylglycerol O-acyltransferase 1: mdy (143033968).

## Serine biosynthesis, glycerate-3P => serine (module M00020, complete in this genome)
1. 3-Phospho-D-glycerate <=> 3-Phosphonooxypyruvate. 3-Phospho-D-glycerate + NAD+ <=> 3-Phosphonooxypyruvate + NADH + H+ (R01513, EC 1.1.1.95). Catalysed by D-3-phosphoglycerate dehydrogenase / 2-oxoglutarate reductase: 143019927.
2. 3-Phosphonooxypyruvate <=> O-Phospho-L-serine. O-Phospho-L-serine + 2-Oxoglutarate <=> 3-Phosphonooxypyruvate + L-Glutamate (R04173, EC 2.6.1.52). Catalysed by phosphoserine aminotransferase: 143033277.
3. O-Phospho-L-serine <=> L-Serine. O-Phospho-L-serine + H2O <=> L-Serine + Orthophosphate (R00582, EC 3.1.3.3). Catalysed by phosphoserine phosphatase: aay (143018225).

## Acylglycerol degradation (module M00098, complete in this genome)
1. Triacylglycerol <=> 1,2-Diacyl-sn-glycerol. Triacylglycerol + H2O <=> 1,2-Diacyl-sn-glycerol + Fatty acid (R02250, EC 3.1.1.3). Catalysed by bile salt-stimulated lipase: 143026589; pancreatic triacylglycerol lipase: 143027196; patatin-like phospholipase domain-containing protein 2: bmm (143039940).
2. 1,2-Diacyl-sn-glycerol <=> 1-Acylglycerol. 1,2-Diacyl-sn-glycerol + H2O <=> 1-Acylglycerol + Fatty acid (R02687, EC 3.1.1.3). Catalysed by bile salt-stimulated lipase: 143026589; pancreatic triacylglycerol lipase: 143027196; patatin-like phospholipase domain-containing protein 2: bmm.
3. 1-Acylglycerol <=> Glycerol. 1-Acylglycerol + H2O <=> Glycerol + Fatty acid (R01351, EC 3.1.1.23). Catalysed by acylglycerol lipase: 143024792; abhydrolase domain-containing protein 16A: 143034978.

## UDP-Glc biosynthesis, Glc => UDP-Glc (module M00549, complete in this genome)
1. alpha-D-Glucose <=> alpha-D-Glucose 6-phosphate. ATP + alpha-D-Glucose <=> ADP + alpha-D-Glucose 6-phosphate (R01786, EC 2.7.1.1). Catalysed by hexokinase: Hex-A (143032433), 143032892.
2. alpha-D-Glucose 6-phosphate <=> D-Glucose 1-phosphate. D-Glucose 1-phosphate <=> alpha-D-Glucose 6-phosphate (R00959, EC 5.4.2.2). Catalysed by phosphoglucomutase: 143023177, Pgm1 (143031353); phosphoglucomutase / phosphopentomutase: Pgm2a (143037933).
3. D-Glucose 1-phosphate <=> UDP-glucose. UTP + D-Glucose 1-phosphate <=> Diphosphate + UDP-glucose (R00289, EC 2.7.7.9). Catalysed by UTP--glucose-1-phosphate uridylyltransferase: UGP (143026677).

## Phosphatidylethanolamine (PE) biosynthesis, ethanolamine => PE (module M00092, complete in this genome)
1. Ethanolamine <=> Ethanolamine phosphate. ATP + Ethanolamine <=> ADP + Ethanolamine phosphate (R01468, EC 2.7.1.82). Catalysed by ethanolamine kinase: 143021597.
2. Ethanolamine phosphate <=> CDP-ethanolamine. CTP + Ethanolamine phosphate <=> Diphosphate + CDP-ethanolamine (R02038, EC 2.7.7.14). Catalysed by ethanolamine-phosphate cytidylyltransferase: Pect (143037970).
3. CDP-ethanolamine <=> Phosphatidylethanolamine. CDP-ethanolamine + 1,2-Diacyl-sn-glycerol <=> CMP + Phosphatidylethanolamine (R02057, EC 2.7.8.1). Catalysed by ethanolaminephosphotransferase: 143034006.

## Lipoic acid biosynthesis, animals and bacteria, octanoyl-ACP => dihydrolipoyl-H => dihydrolipoyl-E2 (module M00883, complete in this genome)
1. Octanoyl-[acp] <=> [Glycine cleavage system H]-N6-octanoyl-L-lysine. Octanoyl-[acp] + Glycine cleavage system H <=> [Glycine cleavage system H]-N6-octanoyl-L-lysine + Acyl-carrier protein (R12428, EC 2.3.1.181). Catalysed by lipoyl(octanoyl) transferase 2: Lipt2 (143040315).
2. [Glycine cleavage system H]-N6-octanoyl-L-lysine <=> Dihydrolipoylprotein. [Glycine cleavage system H]-N6-octanoyl-L-lysine + [Fe-S] cluster scaffold protein carrying a [4Fe-4S]2+ cluster + 2 S-Adenosyl-L-methionine + 2 Reduced [2Fe-2S] ferredoxin + 8 H+ <=> Dihydrolipoylprotein + [Fe-S] cluster scaffold protein + 2 Hydrogen sulfide + 4 Fe2+ + 2 L-Methionine + 2 5'-Deoxyadenosine + 2 Oxidized [2Fe-2S] ferredoxin (R12424, EC 2.8.1.8). Catalysed by lipoyl synthase: Las (143019620).
3. Dihydrolipoylprotein <=> Enzyme N6-(dihydrolipoyl)lysine. Dihydrolipoylprotein + Lipoyl-carrier protein E2 <=> Glycine cleavage system H + Enzyme N6-(dihydrolipoyl)lysine (R12432, EC 2.3.1.204). Catalysed by lipoyltransferase 1: 143027783.

## Polyamine biosynthesis, arginine => ornithine => putrescine (module M00134, complete in this genome)
1. L-Arginine <=> L-Ornithine. L-Arginine + H2O <=> L-Ornithine + Urea (R00551, EC 3.5.3.1). Catalysed by arginase: 143037620.
2. L-Ornithine <=> Putrescine. L-Ornithine <=> Putrescine + CO2 (R00670, EC 4.1.1.17). Catalysed by ornithine decarboxylase: 143020477, 143020478, 143020495.

## Glycosaminoglycan biosynthesis, chondroitin sulfate backbone (module M00058, complete in this genome)
1. (Gal)2 (GlcA)1 (Xyl)1 (Ser)1 <=> (Gal)2 (GalNAc)1 (GlcA)1 (Xyl)1 (Ser)1. Reaction R05929.
2. (Gal)2 (GalNAc)1 (GlcA)1 (Xyl)1 (Ser)1 <=> (Gal)2 (GalNAc)1 (GlcA)2 (Xyl)1 (Ser)1. UDP-D-glucuronate + G00158 <=> UDP + G00159 (R05931, EC 2.4.1.226). Catalysed by chondroitin polymerizing factor: Chpf (143029294); chondroitin sulfate synthase: Chsy (143024759).
3. (Gal)2 (GalNAc)1 (GlcA)2 (Xyl)1 (Ser)1 <=> (Gal)2 (GalNAc)2 (GlcA)2 (Xyl)1 (Ser)1. UDP-N-acetyl-D-galactosamine + G00159 <=> UDP + G00160 (R05932, EC 2.4.1.175). Catalysed by chondroitin polymerizing factor: Chpf; chondroitin sulfate synthase: Chsy.

## Sphingosine degradation (module M00100, complete in this genome)
1. Sphingosine <=> Sphingosine 1-phosphate. Sphingosine + ATP <=> Sphingosine 1-phosphate + ADP (R01926, EC 2.7.1.91). Catalysed by sphingosine kinase: 143034379.
2. Sphingosine 1-phosphate <=> Ethanolamine phosphate. Sphingosine 1-phosphate <=> Ethanolamine phosphate + Hexadecenal (R06516, EC 4.1.2.27). Catalysed by sphinganine-1-phosphate aldolase: 143026277, Sply (143038978).

## Betaine metabolism, animals, betaine => glycine (module M00974, complete in this genome)
1. Betaine <=> N,N-Dimethylglycine. Betaine + L-Homocysteine <=> N,N-Dimethylglycine + L-Methionine (R02821, EC 2.1.1.5). Catalysed by betaine-homocysteine S-methyltransferase: 143038121.
2. N,N-Dimethylglycine <=> Sarcosine. N,N-Dimethylglycine + Tetrahydrofolate + Electron-transferring flavoprotein <=> Sarcosine + 5,10-Methylenetetrahydrofolate + Reduced electron-transferring flavoprotein (R01565, EC 1.5.8.4). Catalysed by dimethylglycine dehydrogenase: 143038120.
3. Sarcosine <=> Glycine. Reaction R00611.

## GDP-Man biosynthesis, Man => GDP-Man (module M01015, complete in this genome)
1. D-Mannose <=> D-Mannose 6-phosphate. ATP + D-Mannose <=> ADP + D-Mannose 6-phosphate (R01326, EC 2.7.1.1). Catalysed by hexokinase: Hex-A, 143032892.
2. D-Mannose 6-phosphate <=> D-Mannose 1-phosphate (R01818, EC 5.4.2.8). Catalysed by phosphomannomutase: Pmm2 (143021016).
3. D-Mannose 1-phosphate <=> GDP-mannose. Reaction R00885.

## N-glycan precursor biosynthesis (module M00055, partly present)
1. Dolichyl phosphate <=> N-Acetyl-D-glucosaminyldiphosphodolichol. Reaction R05969.
2. N-Acetyl-D-glucosaminyldiphosphodolichol <=> N,N'-Chitobiosyldiphosphodolichol. UDP-N-acetyl-D-glucosamine + N-Acetyl-D-glucosaminyldiphosphodolichol <=> UDP + N,N'-Chitobiosyldiphosphodolichol (R05970, EC 2.4.1.141). Catalysed by beta-1,4-N-acetylglucosaminyltransferase: Alg13 (143028753); beta-1,4-N-acetylglucosaminyltransferase: Alg14 (143037909).
3. N,N'-Chitobiosyldiphosphodolichol <=> (GlcNAc)2 (Man)1 (PP-Dol)1. GDP-D-mannose + N,N'-Chitobiosyldiphosphodolichol <=> GDP + G00003 (R05972, EC 2.4.1.142). Catalysed by beta-1,4-mannosyltransferase: Alg1 (143039435).
4. (GlcNAc)2 (Man)1 (PP-Dol)1 <=> (GlcNAc)2 (Man)2 (PP-Dol)1. GDP-D-mannose + G00003 <=> GDP + G00004 (R05973, EC 2.4.1.132). Catalysed by alpha-1,3/alpha-1,6-mannosyltransferase: Alg2 (143019697).
5. (GlcNAc)2 (Man)2 (PP-Dol)1 <=> (GlcNAc)2 (Man)3 (PP-Dol)1. GDP-D-mannose + G00004 <=> GDP + G00005 (R06238, EC 2.4.1.257). Catalysed by alpha-1,3/alpha-1,6-mannosyltransferase: Alg2.
6. (GlcNAc)2 (Man)3 (PP-Dol)1 <=> (GlcNAc)2 (Man)4 (PP-Dol)1. G00005 + GDP-D-mannose <=> G10526 + GDP (R06127, EC 2.4.1.131). Catalysed by alpha-1,2-mannosyltransferase: Alg11 (143031520).
7. (GlcNAc)2 (Man)4 (PP-Dol)1 <=> (GlcNAc)2 (Man)5 (PP-Dol)1. G10526 + GDP-D-mannose <=> G00006 + GDP (R06128, EC 2.4.1.131). Catalysed by alpha-1,2-mannosyltransferase: Alg11.
8. (GlcNAc)2 (Man)5 (PP-Dol)1 <=> (GlcNAc)2 (Man)6 (PP-Dol)1. Reaction R06258.
9. (GlcNAc)2 (Man)6 (PP-Dol)1 <=> (GlcNAc)2 (Man)7 (PP-Dol)1. Dolichyl phosphate D-mannose + G10595 <=> Dolichyl phosphate + G10596 (R06259, EC 2.4.1.259). Catalysed by alpha-1,2-mannosyltransferase: 143021050.
10. (GlcNAc)2 (Man)7 (PP-Dol)1 <=> (GlcNAc)2 (Man)8 (PP-Dol)1. Dolichyl phosphate D-mannose + G10596 <=> Dolichyl phosphate + G10597 (R06260, EC 2.4.1.260). Catalysed by alpha-1,6-mannosyltransferase: Alg12 (143031685).
11. (GlcNAc)2 (Man)8 (PP-Dol)1 <=> (GlcNAc)2 (Man)9 (PP-Dol)1. Dolichyl phosphate D-mannose + G10597 <=> Dolichyl phosphate + G00007 (R06261, EC 2.4.1.261). Catalysed by alpha-1,2-mannosyltransferase: 143021050.
12. From the substrate of step 1: Dolichyl phosphate <=> Dolichyl beta-D-glucosyl phosphate. Reaction R01005.
13. Dolichyl beta-D-glucosyl phosphate + (GlcNAc)2 (Man)9 (PP-Dol)1 <=> (Glc)1 (GlcNAc)2 (Man)9 (PP-Dol)1. Dolichyl D-glucosyl phosphate + G00007 <=> Dolichyl phosphate + G10598 (R06262, EC 2.4.1.267). Catalysed by alpha-1,3-glucosyltransferase: 143041413.
14. (Glc)1 (GlcNAc)2 (Man)9 (PP-Dol)1 <=> (Glc)2 (GlcNAc)2 (Man)9 (PP-Dol)1. Dolichyl D-glucosyl phosphate + G10598 <=> Dolichyl phosphate + G10599 (R06263, EC 2.4.1.265). Catalysed by alpha-1,3-glucosyltransferase: xit (143024705).
15. (Glc)2 (GlcNAc)2 (Man)9 (PP-Dol)1 <=> (Glc)3 (GlcNAc)2 (Man)9 (PP-Dol)1. Dolichyl D-glucosyl phosphate + G10599 <=> Dolichyl phosphate + G00008 (R06264, EC 2.4.1.256). Catalysed by alpha-1,2-glucosyltransferase: Alg10 (143041006).

## Pentose phosphate pathway (Pentose phosphate cycle) (module M00004, partly present)
1. beta-D-Glucose 6-phosphate <=> D-Glucono-1,5-lactone 6-phosphate. Reaction R02736 (Zw), as in step 1 of module M00006. Alternatively: Reaction R10907 (Zw), as in step 1 of module M00006.
2. D-Glucono-1,5-lactone 6-phosphate <=> 6-Phospho-D-gluconate. Reaction R02035 (Pgls), as in step 2 of module M00006.
3. 6-Phospho-D-gluconate <=> D-Ribulose 5-phosphate. Reaction R01528 (Pgd), as in step 3 of module M00006. Alternatively: Reaction R10221 (Pgd), as in step 3 of module M00006.
4. D-Ribulose 5-phosphate <=> D-Xylulose 5-phosphate. Reaction R01529.
5. From the product of step 3: D-Ribulose 5-phosphate <=> D-Ribose 5-phosphate. Reaction R01056 (Rpi), as in step 5 of module M00007.
6. D-Ribose 5-phosphate + D-Xylulose 5-phosphate <=> Sedoheptulose 7-phosphate + D-Glyceraldehyde 3-phosphate. Reaction R01641 (143026989), as in step 3 of module M00007.
7. Sedoheptulose 7-phosphate + D-Glyceraldehyde 3-phosphate <=> D-Erythrose 4-phosphate + D-Fructose 6-phosphate. Reaction R08575 (Taldo), as in step 2 of module M00007.
8. D-Erythrose 4-phosphate + D-Xylulose 5-phosphate <=> D-Fructose 6-phosphate + D-Glyceraldehyde 3-phosphate. Reaction R01067 (143026989), as in step 1 of module M00007.
9. D-Fructose 6-phosphate <=> alpha-D-Glucose 6-phosphate. alpha-D-Glucose 6-phosphate <=> D-Fructose 6-phosphate (R13199, EC 5.3.1.9). Catalysed by glucose-6-phosphate isomerase: Pgi (143038815).
10. alpha-D-Glucose 6-phosphate <=> beta-D-Glucose 6-phosphate (R02739, EC 5.3.1.9). Catalysed by glucose-6-phosphate isomerase: Pgi.

## Glycolysis (Embden-Meyerhof pathway), glucose => pyruvate (module M00001, partly present)
1. alpha-D-Glucose <=> alpha-D-Glucose 6-phosphate. Reaction R01786 (Hex-A, 143032892), as in step 1 of module M00549. Alternatively: alpha-D-Glucose + ADP <=> alpha-D-Glucose 6-phosphate + AMP (R09085, EC 2.7.1.147). Catalysed by ADP-dependent glucokinase: 143029892.
2. alpha-D-Glucose 6-phosphate <=> D-Fructose 6-phosphate. Reaction R13199 (Pgi), as in step 9 of module M00004.
3. D-Fructose 6-phosphate <=> D-Fructose 1,6-bisphosphate. ATP + D-Fructose 6-phosphate <=> ADP + D-Fructose 1,6-bisphosphate (R00756, EC 2.7.1.11). Catalysed by 6-phosphofructokinase 1: Pfk (143021520).
4. D-Fructose 1,6-bisphosphate <=> Glycerone phosphate + D-Glyceraldehyde 3-phosphate (R01068, EC 4.1.2.13). Catalysed by fructose-bisphosphate aldolase, class I: 143020882, Ald1 (143020883).
5. Glycerone phosphate <=> D-Glyceraldehyde 3-phosphate. Reaction R01015.
6. D-Glyceraldehyde 3-phosphate <=> 3-Phospho-D-glyceroyl phosphate. D-Glyceraldehyde 3-phosphate + Orthophosphate + NAD+ <=> 3-Phospho-D-glyceroyl phosphate + NADH + H+ (R01061, EC 1.2.1.12). Catalysed by glyceraldehyde 3-phosphate dehydrogenase (phosphorylating): 143035055.
7. 3-Phospho-D-glyceroyl phosphate <=> 3-Phospho-D-glycerate. ATP + 3-Phospho-D-glycerate <=> ADP + 3-Phospho-D-glyceroyl phosphate (R01512, EC 2.7.2.3). Catalysed by phosphoglycerate kinase: Pgk (143033484).
8. 3-Phospho-D-glycerate <=> 2-Phospho-D-glycerate. 2-Phospho-D-glycerate <=> 3-Phospho-D-glycerate (R01518, EC 5.4.2.11). Catalysed by 2,3-bisphosphoglycerate-dependent phosphoglycerate mutase: Pglym78 (143032318).
9. 2-Phospho-D-glycerate <=> Phosphoenolpyruvate. 2-Phospho-D-glycerate <=> Phosphoenolpyruvate + H2O (R00658, EC 4.2.1.11). Catalysed by enolase 1/2/3: Eno (143037965).
10. Phosphoenolpyruvate <=> Pyruvate. ATP + Pyruvate <=> ADP + Phosphoenolpyruvate (R00200, EC 2.7.1.40). Catalysed by pyruvate kinase: 143040342.

## Citrate cycle (TCA cycle, Krebs cycle) (module M00009, partly present)
1. Acetyl-CoA + Oxaloacetate <=> Citrate. Reaction R00351 (kdn), as in step 1 of module M00010.
2. Citrate <=> Isocitrate. Reaction R01325 then R01900 or R01324.
3. Isocitrate <=> 2-Oxoglutarate. Reaction R01899 (143018182, Idh), as in step 3 of module M00010. Then: Reaction R00268 (143018182, Idh), as in step 3 of module M00010. Alternatively: Reaction R00267 (143018182, Idh), as in step 3 of module M00010. Alternatively: Reaction R00709 (Idh3b, Idh3a, 143037931), as in step 3 of module M00010.
4. 2-Oxoglutarate + Enzyme N6-(lipoyl)lysine => [Dihydrolipoyllysine-residue succinyltransferase] S-succinyldihydrolipoyllysine. Reaction R00621 then R03316 or R01700.
5. [Dihydrolipoyllysine-residue succinyltransferase] S-succinyldihydrolipoyllysine => Succinyl-CoA + Enzyme N6-(dihydrolipoyl)lysine. Succinyl-CoA + Enzyme N6-(dihydrolipoyl)lysine <=> CoA + [Dihydrolipoyllysine-residue succinyltransferase] S-succinyldihydrolipoyllysine (R02570, EC 2.3.1.61). Catalysed by 2-oxoglutarate dehydrogenase E2 component (dihydrolipoamide succinyltransferase): 143035770.
6. Enzyme N6-(dihydrolipoyl)lysine <=> Enzyme N6-(lipoyl)lysine. Reaction R07618.
7. Succinyl-CoA <=> Succinate. GTP + Succinate + CoA <=> GDP + Orthophosphate + Succinyl-CoA (R00432, EC 6.2.1.4). Catalysed by succinyl-CoA synthetase alpha subunit: Scsalpha1 (143026599); succinyl-CoA synthetase beta subunit: ScsbetaG (143020896), ScsbetaA (143026449). Alternatively: ITP + Succinate + CoA <=> IDP + Orthophosphate + Succinyl-CoA (R00727, EC 6.2.1.4). Catalysed by succinyl-CoA synthetase alpha subunit: Scsalpha1; succinyl-CoA synthetase beta subunit: ScsbetaG, ScsbetaA.
8. Succinate <=> Fumarate. Quinone + Succinate <=> Hydroquinone + Fumarate (R02164, EC 1.3.5.1). Catalysed by succinate dehydrogenase (ubiquinone) iron-sulfur subunit: 143027815; succinate dehydrogenase (ubiquinone) cytochrome b560 subunit: 143039719; succinate dehydrogenase (ubiquinone) membrane anchor subunit: SdhD (143024903).
9. Fumarate <=> (S)-Malate. (S)-Malate <=> Fumarate + H2O (R01082, EC 4.2.1.2). Catalysed by fumarate hydratase, class II: 143032875.
10. (S)-Malate <=> Oxaloacetate. (S)-Malate + NAD+ <=> Oxaloacetate + NADH + H+ (R00342, EC 1.1.1.37). Catalysed by malate dehydrogenase: Mdh2 (143041473).

## Methionine salvage pathway (module M00034, partly present)
1. L-Methionine <=> S-Adenosyl-L-methionine. Reaction R00177 (Sam-S, 143036768), as in step 1 of module M00035.
2. S-Adenosyl-L-methionine <=> S-Adenosylmethioninamine. S-Adenosyl-L-methionine + H+ <=> S-Adenosylmethioninamine + CO2 (R00178, EC 4.1.1.50). Catalysed by S-adenosylmethionine decarboxylase: SamDC (143036874).
3. S-Adenosylmethioninamine <=> 5'-Methylthioadenosine. S-Adenosylmethioninamine + Putrescine <=> 5'-Methylthioadenosine + Spermidine (R01920, EC 2.5.1.16). Catalysed by spermidine synthase: SpdS (143038103).
4. 5'-Methylthioadenosine <=> 5-Methylthio-D-ribose. Reaction R01401.
5. 5-Methylthio-D-ribose <=> S-Methyl-5-thio-D-ribose 1-phosphate. Reaction R04143.
  Alternative to steps 4-5: 5'-Methylthioadenosine <=> S-Methyl-5-thio-D-ribose 1-phosphate. 5'-Methylthioadenosine + Orthophosphate <=> Adenine + S-Methyl-5-thio-D-ribose 1-phosphate (R01402, EC 2.4.2.28). Catalysed by 5'-methylthioadenosine phosphorylase: Mtap (143029679).
6. S-Methyl-5-thio-D-ribose 1-phosphate <=> S-Methyl-5-thio-D-ribulose 1-phosphate (R04420, EC 5.3.1.23). Catalysed by methylthioribose-1-phosphate isomerase: 143027141.
7. S-Methyl-5-thio-D-ribulose 1-phosphate <=> 2,3-Diketo-5-methylthiopentyl-1-phosphate. S-Methyl-5-thio-D-ribulose 1-phosphate <=> 2,3-Diketo-5-methylthiopentyl-1-phosphate + H2O (R07392, EC 4.2.1.109). Catalysed by methylthioribulose-1-phosphate dehydratase: 143032439.
8. 2,3-Diketo-5-methylthiopentyl-1-phosphate <=> 2-Hydroxy-3-keto-5-methylthiopentenyl-1-phosphate. Reaction R07393.
9. 2-Hydroxy-3-keto-5-methylthiopentenyl-1-phosphate <=> 1,2-Dihydroxy-5-(methylthio)pent-1-en-3-one. Reaction R07394.
  Alternative to steps 8-9: 2,3-Diketo-5-methylthiopentyl-1-phosphate <=> 1,2-Dihydroxy-5-(methylthio)pent-1-en-3-one. 2,3-Diketo-5-methylthiopentyl-1-phosphate + H2O <=> 1,2-Dihydroxy-5-(methylthio)pent-1-en-3-one + Orthophosphate (R07395, EC 3.1.3.77). Catalysed by enolase-phosphatase E1: Enoph (143035358).
10. 1,2-Dihydroxy-5-(methylthio)pent-1-en-3-one <=> 4-Methylthio-2-oxobutanoic acid. 1,2-Dihydroxy-5-(methylthio)pent-1-en-3-one + Oxygen <=> 4-Methylthio-2-oxobutanoic acid + Formate (R07364, EC 1.13.11.54). Catalysed by 1,2-dihydroxy-3-keto-5-methylthiopentene dioxygenase: Adi1 (143018259).
11. 4-Methylthio-2-oxobutanoic acid <=> L-Methionine. 4-Methylthio-2-oxobutanoic acid + L-Glutamate <=> L-Methionine + 2-Oxoglutarate (R07396, EC 2.6.1.5). Catalysed by tyrosine aminotransferase: 143038013.

## Reductive pentose phosphate cycle (Calvin cycle) (module M00165, partly present)
1. CO2 + D-Ribulose 1,5-bisphosphate <=> 3-Phospho-D-glycerate. Reaction R00024.
2. 3-Phospho-D-glycerate <=> 3-Phospho-D-glyceroyl phosphate. Reaction R01512 (Pgk), as in step 7 of module M00001.
3. 3-Phospho-D-glyceroyl phosphate <=> D-Glyceraldehyde 3-phosphate. Reaction R01061 (143035055), as in step 6 of module M00001.
4. D-Glyceraldehyde 3-phosphate <=> Glycerone phosphate. Reaction R01015.
5. D-Glyceraldehyde 3-phosphate + Glycerone phosphate <=> D-Fructose 1,6-bisphosphate. Reaction R01068 (143020882, Ald1), as in step 4 of module M00001.
6. D-Fructose 1,6-bisphosphate <=> D-Fructose 6-phosphate. D-Fructose 1,6-bisphosphate + H2O <=> D-Fructose 6-phosphate + Orthophosphate (R00762, EC 3.1.3.11). Catalysed by fructose-1,6-bisphosphatase I: fbp (143028257).
7. D-Fructose 6-phosphate + D-Glyceraldehyde 3-phosphate <=> D-Erythrose 4-phosphate + D-Xylulose 5-phosphate. Reaction R01067 (143026989), as in step 1 of module M00007.
8. D-Erythrose 4-phosphate + Glycerone phosphate <=> Sedoheptulose 1,7-bisphosphate. Sedoheptulose 1,7-bisphosphate <=> Glycerone phosphate + D-Erythrose 4-phosphate (R01829, EC 4.1.2.13). Catalysed by fructose-bisphosphate aldolase, class I: 143020882, Ald1.
9. From the product of step 7: D-Erythrose 4-phosphate + D-Fructose 6-phosphate <=> Sedoheptulose 7-phosphate + D-Glyceraldehyde 3-phosphate. Reaction R08575 (Taldo), as in step 2 of module M00007.
10. From the product of step 8: Sedoheptulose 1,7-bisphosphate <=> Sedoheptulose 7-phosphate. Reaction R01845.
11. Sedoheptulose 7-phosphate + D-Glyceraldehyde 3-phosphate <=> D-Ribose 5-phosphate + D-Xylulose 5-phosphate. Reaction R01641 (143026989), as in step 3 of module M00007.
12. D-Ribose 5-phosphate <=> D-Ribulose 5-phosphate. Reaction R01056 (Rpi), as in step 5 of module M00007.
13. From the product of step 11: D-Xylulose 5-phosphate <=> D-Ribulose 5-phosphate. Reaction R01529.
14. D-Ribulose 5-phosphate <=> D-Ribulose 1,5-bisphosphate. Reaction R01523.

## Lysine degradation, lysine => saccharopine => acetoacetyl-CoA (module M00032, partly present)
1. L-Lysine <=> N6-(L-1,3-Dicarboxypropyl)-L-lysine. N6-(L-1,3-Dicarboxypropyl)-L-lysine + NADP+ + H2O <=> L-Lysine + 2-Oxoglutarate + NADPH + H+ (R00716, EC 1.5.1.8). Catalysed by alpha-aminoadipic semialdehyde synthase: LKRSDH (143034435).
2. N6-(L-1,3-Dicarboxypropyl)-L-lysine <=> L-2-Aminoadipate 6-semialdehyde. N6-(L-1,3-Dicarboxypropyl)-L-lysine + NAD+ + H2O <=> L-Glutamate + L-2-Aminoadipate 6-semialdehyde + NADH + H+ (R02313, EC 1.5.1.9). Catalysed by alpha-aminoadipic semialdehyde synthase: LKRSDH.
3. L-2-Aminoadipate 6-semialdehyde <=> L-2-Aminoadipate. L-2-Aminoadipate 6-semialdehyde + NAD+ + H2O <=> L-2-Aminoadipate + NADH + H+ (R03102, EC 1.2.1.31). Catalysed by aldehyde dehydrogenase family 7 member A1: Aldh7A1 (143028627). Alternatively: L-2-Aminoadipate 6-semialdehyde + NADP+ + H2O <=> L-2-Aminoadipate + NADPH + H+ (R03103, EC 1.2.1.31). Catalysed by aldehyde dehydrogenase family 7 member A1: Aldh7A1.
4. L-2-Aminoadipate <=> 2-Oxoadipate. Reaction R01939.
5. 2-Oxoadipate + Enzyme N6-(lipoyl)lysine => [Dihydrolipoyllysine-residue succinyltransferase] S-glutaryldihydrolipoyllysine. 2-Oxoadipate + Enzyme N6-(lipoyl)lysine <=> [Dihydrolipoyllysine-residue succinyltransferase] S-glutaryldihydrolipoyllysine + CO2 (R01940, EC 1.2.4.-). Catalysed by 2-oxoadipate dehydrogenase E1 component: 143039579. Alternatively: 2-Oxoadipate + Thiamin diphosphate <=> 4-Carboxy-1-hydroxybutyryl-ThPP + CO2 (R13166, EC 1.2.4.-). Catalysed by 2-oxoadipate dehydrogenase E1 component: 143039579. Then: 4-Carboxy-1-hydroxybutyryl-ThPP + Enzyme N6-(lipoyl)lysine <=> [Dihydrolipoyllysine-residue succinyltransferase] S-glutaryldihydrolipoyllysine + Thiamin diphosphate (R13167, EC 1.2.4.-). Catalysed by 2-oxoadipate dehydrogenase E1 component: 143039579.
6. [Dihydrolipoyllysine-residue succinyltransferase] S-glutaryldihydrolipoyllysine => Glutaryl-CoA. Glutaryl-CoA + Enzyme N6-(dihydrolipoyl)lysine <=> CoA + [Dihydrolipoyllysine-residue succinyltransferase] S-glutaryldihydrolipoyllysine (R02571, EC 2.3.1.61). Catalysed by 2-oxoglutarate dehydrogenase E2 component (dihydrolipoamide succinyltransferase): 143035770.
  Alternative to steps 5-6: 2-Oxoadipate <=> Glutaryl-CoA. 2-Oxoadipate + CoA + NAD+ <=> Glutaryl-CoA + CO2 + NADH + H+ (R01933, EC 1.2.1.-). Catalysed by 2-oxoglutarate dehydrogenase E2 component (dihydrolipoamide succinyltransferase): 143035770; 2-oxoadipate dehydrogenase E1 component: 143039579.
7. New starting compound: Enzyme N6-(dihydrolipoyl)lysine <=> Enzyme N6-(lipoyl)lysine. Reaction R07618.
8. From the product of step 6: Glutaryl-CoA <=> Crotonoyl-CoA. Glutaryl-CoA + Electron-transferring flavoprotein <=> Crotonoyl-CoA + Reduced electron-transferring flavoprotein + CO2 (R02488, EC 1.3.8.6). Catalysed by glutaryl-CoA dehydrogenase: 143028413.
9. Crotonoyl-CoA <=> (S)-3-Hydroxybutanoyl-CoA. Reaction R03026 (Echs1), as in step 26 of module M00087.
10. (S)-3-Hydroxybutanoyl-CoA <=> Acetoacetyl-CoA. Reaction R01975 (143020336), as in step 27 of module M00087.

## Deoxyribonucleotide biosynthesis, ADP/GDP/CDP/UDP => dATP/dGTP/dCTP/dUTP (module M00053, partly present)
1. ADP <=> dADP. dADP + Thioredoxin disulfide + H2O <=> Thioredoxin + ADP (R02017, EC 1.17.4.1). Catalysed by ribonucleoside-diphosphate reductase subunit M1: RnrL.
2. dADP <=> dATP. ATP + dADP <=> ADP + dATP (R01137, EC 2.7.4.6). Catalysed by nucleoside-diphosphate kinase: nmdyn-D7, 143037318.
3. New starting compound: GDP <=> dGDP. dGDP + Thioredoxin disulfide + H2O <=> GDP + Thioredoxin (R02019, EC 1.17.4.1). Catalysed by ribonucleoside-diphosphate reductase subunit M1: RnrL.
4. dGDP <=> dGTP. ATP + dGDP <=> ADP + dGTP (R01857, EC 2.7.4.6). Catalysed by nucleoside-diphosphate kinase: nmdyn-D7, 143037318.
5. New starting compound: CDP <=> dCDP. dCDP + Thioredoxin disulfide + H2O <=> Thioredoxin + CDP (R02024, EC 1.17.4.1). Catalysed by ribonucleoside-diphosphate reductase subunit M1: RnrL.
6. dCDP <=> dCTP. ATP + dCDP <=> ADP + dCTP (R02326, EC 2.7.4.6). Catalysed by nucleoside-diphosphate kinase: nmdyn-D7, 143037318.
7. New starting compound: UDP <=> dUDP. Reaction R02018 (RnrL), as in step 1 of module M00938.
8. dUDP <=> dUTP. Reaction R02331 (nmdyn-D7, 143037318), as in step 2 of module M00938.

## Adenine ribonucleotide degradation, AMP => Urate (module M00958, partly present)
1. AMP <=> IMP. AMP + H2O <=> IMP + Ammonia (R00181, EC 3.5.4.6). Catalysed by AMP deaminase: AMPdeam (143039880).
2. IMP <=> Inosine. IMP + H2O <=> Inosine + Orthophosphate (R01126, EC 3.1.3.5). Catalysed by 5'-nucleotidase: 143037583; 5'-nucleotidase: 143037526.
3. From the substrate of step 1: AMP <=> Adenosine. AMP + H2O <=> Adenosine + Orthophosphate (R00183, EC 3.1.3.5). Catalysed by 5'-nucleotidase: 143037583; 5'-nucleotidase: 143037526.
4. Adenosine <=> Inosine. Adenosine + H2O <=> Inosine + Ammonia (R01560, EC 3.5.4.4). Catalysed by adenosine deaminase: 143018155.
5. Inosine <=> Hypoxanthine. Reaction R01863.
6. Hypoxanthine <=> Xanthine. Hypoxanthine + NAD+ + H2O <=> Xanthine + NADH + H+ (R01768, EC 1.17.1.4). Catalysed by xanthine dehydrogenase/oxidase: 143023927, 143027455, 143034854, 143035178. Alternatively: Hypoxanthine + Oxygen + H2O <=> Xanthine + Hydrogen peroxide (R01769, EC 1.17.3.2). Catalysed by xanthine dehydrogenase/oxidase: 143023927, 143027455, 143034854, 143035178.
